Arginine and proline metabolism in Pseudomonas stutzeri (strain DSM 4166 / CMT.9.A)
Subsystem of Path2Models BMID000000142456, a genome-scale metabolic model of Pseudomonas stutzeri (strain DSM 4166 / CMT.9.A). It holds 55 reactions and 53 genes.
The model assigns no subsystems; reactions are grouped by the KEGG pathway of their KEGG reaction, so a group may be only a fragment of its pathway. Arrows are two-way because the pipeline did not curate directions.

1. L-Glutamate:ammonia ligase (ADP-forming), EC 6.3.1.2
   H(+) + L-glutamine zwitterion + ADP + phosphate ⇌ NH4(+) + ATP + L-glutamate  (intracellular)
   Genes: PSTAA_0065 or PSTAA_0067 or PSTAA_0406 or PSTAA_2022 or PSTAA_0252

2. L-glutamate:NAD+ oxidoreductase (deaminating), EC 1.4.1.2, 1.4.1.3, 1.4.1.4
   H2O + NAD(+) + L-glutamate ⇌ H(+) + NADH(2-) + NH4(+) + 2-oxoglutarate  (intracellular)
   Genes: PSTAA_2502 or PSTAA_0879 or PSTAA_0617 or PSTAA_0618

3. L-Glutamate:NADP+ oxidoreductase (deaminating), EC 1.4.1.13, 1.4.1.2, 1.4.1.3, 1.4.1.4
   H2O + NADP(+) + L-glutamate ⇌ H(+) + NH4(+) + 2-oxoglutarate + NADPH  (intracellular)
   Genes: PSTAA_0879 or PSTAA_0617 or PSTAA_0618 or PSTAA_2502

4. N2-Acetyl-L-ornithine:2-oxoglutarate aminotransferase, EC 2.6.1.11
   2-oxoglutarate + N(2)-acetyl-L-ornithine zwitterion ⇌ 2-acetamido-5-oxopentanoate + L-glutamate  (intracellular)
   Genes: PSTAA_1677

5. N-acetyl-L-glutamate-5-semialdehyde:NADP+ 5-oxidoreductase (phosphrylating), EC 1.2.1.38
   H(+) + N-acetyl-L-gamma-glutamyl phosphate(3-) + NADPH ⇌ 2-acetamido-5-oxopentanoate + NADP(+) + phosphate  (intracellular)
   Genes: PSTAA_0694

6. (S)-1-pyrroline-5-carboxylate:NADP+ oxidoreductase, EC 1.5.1.12
   2 H2O + (S)-1-pyrroline-5-carboxylate + NADP(+) ⇌ H(+) + NADPH + L-glutamate  (intracellular)
   Genes: PSTAA_1206

7. L-Glutamine amidohydrolase, EC 1.4.1.13, 1.4.7.1, 3.5.1.2, 3.5.1.38, 4.3.3.6, 6.3.5.4, 6.3.5.5
   H2O + L-glutamine zwitterion ⇌ NH4(+) + L-glutamate  (intracellular)
   Genes: PSTAA_0252 or PSTAA_0065 or PSTAA_0067 or PSTAA_0406 or PSTAA_2022

8. (S)-1-pyrroline-5-carboxylate:NAD+ oxidoreductase, EC 1.5.1.-, 1.5.1.12
   2 H2O + (S)-1-pyrroline-5-carboxylate + NAD(+) ⇌ H(+) + NADH(2-) + L-glutamate  (intracellular)
   Genes: PSTAA_1206

9. acetyl-CoA:L-glutamate N-acetyltransferase, EC 2.1.4.1, 2.3.1.1
   H(+) + CoA + N-acetyl-L-glutamate(2-) ⇌ acetyl-CoA(4-) + L-glutamate  (intracellular)
   Genes: PSTAA_0325 or PSTAA_3331

10. N2-Acetyl-L-ornithine:L-glutamate N-acetyltransferase, EC 2.3.1.35
   L-ornithinium(1+) + N-acetyl-L-glutamate(2-) ⇌ N(2)-acetyl-L-ornithine zwitterion + L-glutamate  (intracellular)
   Genes: PSTAA_3331 or PSTAA_0324

11. N2-Acetyl-L-ornithine amidohydrolase, EC 3.5.1.14, 3.5.1.16
   H2O + N(2)-acetyl-L-ornithine zwitterion ⇌ L-ornithinium(1+) + acetate  (intracellular)
   Genes: PSTAA_0324 or PSTAA_3331

12. Carbamoyl-phosphate:L-ornithine carbamoyltransferase, EC 2.1.3.3
   H(+) + L-citrulline zwitterion + phosphate ⇌ L-ornithinium(1+) + carbamoyl phosphate(2-)  (intracellular)
   Genes: PSTAA_3165 or PSTAA_4129

13. L-ornithine carboxy-lyase (putrescine-forming), EC 4.1.1.17
   H(+) + L-ornithinium(1+) ⇌ putrescine + CO(2)  (intracellular)
   Genes: PSTAA_0957

14. Urea amidohydrolase, EC 3.5.1.5
   2 H(+) + urea + H2O ⇌ CO(2) + 2 NH4(+)  (intracellular)
   Genes: PSTAA_3816 or PSTAA_3818 or PSTAA_3819

15. ATP:carbamate phosphotransferase, EC 2.7.2.2
   2 H(+) + carbamoyl phosphate(2-) + ADP ⇌ CO(2) + NH4(+) + ATP  (intracellular)
   Genes: PSTAA_4130

16. L-arginine carboxy-lyase (agmatine-forming), EC 4.1.1.19
   H(+) + L-argininium(1+) ⇌ CO(2) + agmatinium(2+)  (intracellular)
   Genes: PSTAA_0940 or PSTAA_2277

17. Agmatine iminohydrolase, EC 3.5.3.12
   H2O + agmatinium(2+) ⇌ N-carbamoylputrescinium(1+) + NH4(+)  (intracellular)
   Genes: PSTAA_0062

18. N-Carbamoylputrescine amidohydrolase, EC 3.5.1.53
   2 H(+) + N-carbamoylputrescinium(1+) + H2O ⇌ putrescine + CO(2) + NH4(+)  (intracellular)
   Genes: PSTAA_0063

19. carboxyspermidine carboxy-lyase (spermidine-forming), EC 4.1.1.-, 4.1.1.96
   H(+) + carboxyspermidine ⇌ spermidine(3+) + CO(2)  (intracellular)
   Genes: PSTAA_3406

20. carboxynorspermidine carboxy-lyase (norspermidine-forming), EC 4.1.1.-, 4.1.1.96
   H(+) + carboxynorspermidine ⇌ CO(2) + bis(3-azaniumylpropyl)azanium  (intracellular)
   Genes: PSTAA_3406

21. Carbon-dioxide:ammonia ligase (ADP-forming,carbamate-phosphorylating), EC 6.3.4.16
   3 H(+) + carbamoyl phosphate(2-) + 2 ADP + phosphate ⇌ CO(2) + NH4(+) + H2O + 2 ATP  (intracellular)
   Genes: PSTAA_4130

22. 4-Guanidinobutanamide amidohydrolase, EC 3.5.1.4
   H2O + 4-guanidiniumylbutanamide(1+) ⇌ 4-guanidinobutanoic acid zwitterion + NH4(+)  (intracellular)
   Genes: PSTAA_1520

23. 4-Guanidinobutanal:NAD+ 1-oxidoreductase, EC 1.2.1.54
   2 H(+) + NADH(2-) + 4-guanidinobutanoic acid zwitterion ⇌ 4-guanidiniumylbutanal + H2O + NAD(+)  (intracellular)
   Genes: PSTAA_0048

24. L-Proline:NAD+ 5-oxidoreductase, EC 1.5.1.2, 1.5.99.8
   H(+) + H(+) + NADH(2-) + (S)-1-pyrroline-5-carboxylate ⇌ L-proline + NAD(+)  (intracellular)
   Genes: PSTAA_4117 or PSTAA_1206

25. trans-4-Hydroxy-L-proline:NAD+ 5-oxidoreductase, EC 1.5.1.12, 1.5.1.2
   H(+) + H(+) + NADH(2-) + 1-pyrroline-3-hydroxy-5-carboxylate ⇌ NAD(+) + trans-4-hydroxy-L-proline zwitterion  (intracellular)
   Genes: PSTAA_4117

26. trans-4-Hydroxy-L-proline:NADP+ 5-oxidoreductase, EC 1.5.1.12, 1.5.1.2
   H(+) + H(+) + NADPH + 1-pyrroline-3-hydroxy-5-carboxylate ⇌ NADP(+) + trans-4-hydroxy-L-proline zwitterion  (intracellular)
   Genes: PSTAA_4117

27. trans-4-Hydroxy-L-proline:(acceptor) oxidoreductase, EC 1.5.-.-, 1.5.1.12, 1.5.99.8
   H(+) + FADH2 + 1-pyrroline-3-hydroxy-5-carboxylate ⇌ trans-4-hydroxy-L-proline zwitterion + FAD  (intracellular)
   Genes: PSTAA_4117

28. L-Proline:NADP+ 5-oxidoreductase, EC 1.5.1.2
   2 H(+) + (S)-1-pyrroline-5-carboxylate + NADPH ⇌ L-proline + NADP(+)  (intracellular)
   Genes: PSTAA_4117 or PSTAA_1206

29. L-1-Pyrroline-3-hydroxy-5-carboxylate:NADP+ oxidoreductase, EC 1.5.1.12
   2 H2O + NADP(+) + 1-pyrroline-3-hydroxy-5-carboxylate ⇌ H(+) + 4-hydroxy-L-glutamate(1-) + NADPH  (intracellular)
   Genes: PSTAA_1206

30. L-1-Pyrroline-3-hydroxy-5-carboxylate:NAD+ oxidoreductase, EC 1.5.1.-, 1.5.1.12
   2 H2O + NAD(+) + 1-pyrroline-3-hydroxy-5-carboxylate ⇌ H(+) + NADH(2-) + 4-hydroxy-L-glutamate(1-)  (intracellular)
   Genes: PSTAA_1206

31. L-erythro-4-Hydroxyglutamate:NAD+ oxidoreductase, EC 1.5.1.12, 1.5.99.8
   H2O + L-4-hydroxyglutamate semialdehyde + NAD(+) ⇌ 2 H(+) + NADH(2-) + 4-hydroxy-L-glutamate(1-)  (intracellular)
   Genes: PSTAA_1206

32. L-Glutamate 5-semialdehyde:NAD+ oxidoreductase, EC 1.5.1.12
   H2O + L-glutamic 5-semialdehyde zwitterion + NAD(+) ⇌ 2 H(+) + NADH(2-) + L-glutamate  (intracellular)
   Genes: PSTAA_1206

33. N-succinyl-L-glutamate amidohydrolase, EC 3.5.1.96
   succinate(2-) + L-glutamate ⇌ N-(3-carboxylatopropanoyl)-L-glutamate(3-) + H2O  (intracellular)
   Genes: PSTAA_1679

34. ATP:L-glutamate 5-phosphotransferase, EC 2.7.2.11
   ATP + L-glutamate ⇌ L-gamma-glutamyl phosphate(2-) + ADP  (intracellular)
   Genes: PSTAA_0924

35. L-glutamate-5-semialdehyde:NADP+ 5-oxidoreductase (phosphorylating), EC 1.2.1.41
   H(+) + L-gamma-glutamyl phosphate(2-) + NADPH ⇌ L-glutamic 5-semialdehyde zwitterion + NADP(+) + phosphate  (intracellular)
   Genes: PSTAA_3868

36. 4-Aminobutyraldehyde:NAD+ oxidoreductase, EC 1.2.1.3
   H2O + 4-ammoniobutanal + NADP(+) ⇌ 2 H(+) + 4-aminobutanoate + NADPH  (intracellular)
   Genes: PSTAA_2103 or PSTAA_3772 or PSTAA_3997

37. 4-aminobutanal:NAD+ 1-oxidoreductase, EC 1.2.1.-, 1.2.1.19, 1.2.1.3
   H2O + 4-ammoniobutanal + NAD(+) ⇌ 2 H(+) + NADH(2-) + 4-aminobutanoate  (intracellular)
   Genes: PSTAA_0048 or PSTAA_2103 or PSTAA_3772 or PSTAA_3997

38. N4-Acetylaminobutanal:NAD+ oxidoreductase, EC 1.2.1.3
   2 H(+) + NADH(2-) + 4-acetamidobutanoate ⇌ 4-acetamidobutanal + H2O + NAD(+)  (intracellular)
   Genes: PSTAA_2103 or PSTAA_3772 or PSTAA_3997

39. N-Acetylputrescine:oxygen oxidoreductase(deaminating)(flavin-containing), EC 1.4.3.4
   H(+) + NH4(+) + 4-acetamidobutanal + hydrogen peroxide ⇌ H(+) + N-acetylputrescinium + H2O + dioxygen  (intracellular)
   Genes: PSTAA_1637

40. R07415, EC 1.4.3.-
   gamma-L-glutamylputrescinium(1+) + H2O + dioxygen ⇌ gamma-glutamyl-gamma-aminobutyraldehyde + NH4(+) + hydrogen peroxide  (intracellular)
   Genes: PSTAA_2480

41. L-Arginine iminohydrolase, EC 3.5.3.15, 3.5.3.6
   H2O + L-argininium(1+) ⇌ NH4(+) + L-citrulline zwitterion  (intracellular)
   Genes: PSTAA_4128

42. L-Citrulline:L-aspartate ligase (AMP-forming), EC 6.3.4.5
   H(+) + diphosphate(3-) + AMP + (N(omega)-L-arginino)succinate(1-) ⇌ L-citrulline zwitterion + ATP + L-aspartate(1-)  (intracellular)
   Genes: PSTAA_1165

43. N-acetyl-L-citrulline amidohydrolase, EC 3.5.1.16, 3.5.1.-
   H2O + N-acetyl-L-citrullinate ⇌ L-citrulline zwitterion + acetate  (intracellular)
   Genes: PSTAA_0324

44. L-Arginine,NADPH:oxygen oxidoreductase (nitric-oxide-forming), EC 1.14.13.165, 1.14.13.39
   4 H2O + 2 L-citrulline zwitterion + 2 nitric oxide + 3 NADP(+) ⇌ H(+) + 4 dioxygen + 3 NADPH + 2 L-argininium(1+)  (intracellular)
   Genes: PSTAA_4128

45. 2-(Nomega-L-arginino)succinate arginine-lyase (fumarate-forming), EC 4.3.2.1
   L-argininium(1+) + fumarate(2-) ⇌ (N(omega)-L-arginino)succinate(1-)  (intracellular)
   Genes: PSTAA_0575

46. Creatinine iminohydrolase, EC 3.5.4.1, 3.5.4.21
   H(+) + creatinine + H2O ⇌ NH4(+) + N-methylhydantoin  (intracellular)
   Genes: PSTAA_3667

47. L-proline:(acceptor) oxidoreductase, EC 1.5.99.8
   H(+) + AH2 + (S)-1-pyrroline-5-carboxylate ⇌ L-proline + an oxidized electron acceptor  (intracellular)
   Genes: PSTAA_1206 or PSTAA_4117

48. R00135, EC 3.4.11.5
   H2O + a peptide ⇌ L-proline + a peptide  (intracellular)
   Genes: PSTAA_0382

49. S-adenosylmethioninamine:putrescine 3-aminopropyltransferase, EC 2.5.1.16
   H(+) + spermidine(3+) + 5'-S-methyl-5'-thioadenosine ⇌ putrescine + S-adenosylmethioninaminium  (intracellular)
   Genes: PSTAA_2534

50. S-adenosylmethioninamine:spermidine 3-aminopropyltransferase, EC 2.5.1.16, 2.5.1.22
   H(+) + 5'-S-methyl-5'-thioadenosine + spermine(4+) ⇌ spermidine(3+) + S-adenosylmethioninaminium  (intracellular)
   Genes: PSTAA_2534

51. putrescine:pyruvate aminotransferase, EC 2.6.1.-
   putrescine + pyruvate ⇌ L-alanine zwitterion + 4-ammoniobutanal  (intracellular)
   Genes: PSTAA_0068

52. ATP:N-acetyl-L-glutamate 5-phosphotransferase, EC 2.7.2.8
   ATP + N-acetyl-L-glutamate(2-) ⇌ N-acetyl-L-gamma-glutamyl phosphate(3-) + ADP  (intracellular)
   Genes: PSTAA_0522

53. D-4-Hydroxy-2-oxoglutarate glyoxylate-lyase, EC 4.1.1.3, 4.1.2.14, 4.1.3.16
   pyruvate + glyoxylate ⇌ D-4-hydroxy-2-oxoglutarate  (intracellular)
   Genes: PSTAA_1409 or PSTAA_1410 or PSTAA_1411 or PSTAA_2353 or PSTAA_3591

54. Urea:carbon-dioxide ligase (ADP-forming), EC 6.3.4.6
   H(+) + urea-1-carboxylate + ADP + phosphate ⇌ urea + ATP + bicarbonate  (intracellular)
   Genes: PSTAA_2036

55. Creatinine amidohydrolase, EC 3.5.2.10
   creatinine + H2O ⇌ creatine zwitterion  (intracellular)
   Genes: PSTAA_2028

Genes: PSTAA_3816, PSTAA_3818, PSTAA_3819, PSTAA_4130, PSTAA_1165, PSTAA_0575, PSTAA_2502, PSTAA_0879, PSTAA_0617, PSTAA_0618, PSTAA_0065, PSTAA_0067, PSTAA_0406, PSTAA_2022, PSTAA_0252, PSTAA_1206, PSTAA_2534, PSTAA_3165, PSTAA_4129, PSTAA_0325, PSTAA_3331, PSTAA_0522, PSTAA_0694, PSTAA_1677, PSTAA_0324, PSTAA_4117, PSTAA_0382, PSTAA_1409, PSTAA_1410, PSTAA_1411, PSTAA_2353, PSTAA_3591, PSTAA_0048, PSTAA_1520, PSTAA_0940, PSTAA_2277, PSTAA_0062, PSTAA_0063, PSTAA_1679, PSTAA_0957, PSTAA_0924, PSTAA_3868, PSTAA_2480, PSTAA_0068, PSTAA_2103, PSTAA_3772, PSTAA_3997, PSTAA_1637, PSTAA_2036, PSTAA_4128, PSTAA_2028, PSTAA_3667, PSTAA_3406